# Chloroalkane and chloroalkene degradation - Brucella canis SVA13
KEGG pathway bcas00625
Organism: Brucella canis SVA13 (Prokaryotes > Bacteria > Alphaproteobacteria > Brucella)
Genes are placed on KEGG's reference pathway by orthology. The organism may not use every step.
Class: Metabolism > Xenobiotics biodegradation and metabolism

Reactions:
Chloroacetaldehyde => Chloroacetic acid. Chloroacetaldehyde + NAD+ + H2O <=> Chloroacetic acid + NADH + H+ (R05286, EC 1.2.1.3). Catalysed by aldehyde dehydrogenase (NAD+): DA85_13700, DA85_15350.
Chloroacetic acid => Glycolate. Chloroacetic acid + H2O <=> Glycolate + Hydrochloric acid (R05287, EC 3.8.1.2). Catalysed by 2-haloacid dehalogenase: DA85_02680, DA85_02350.
trans-3-Chloro-2-propene-1-ol => trans-3-Chloroallyl aldehyde. trans-3-Chloro-2-propene-1-ol + NAD+ <=> trans-3-Chloroallyl aldehyde + NADH + H+ (R05233, EC 1.1.1.1). Catalysed by alcohol dehydrogenase: DA85_13980, DA85_04050; S-(hydroxymethyl)glutathione dehydrogenase / alcohol dehydrogenase: DA85_00635; alcohol dehydrogenase, propanol-preferring: DA85_00985, DA85_05065.
trans-3-Chloroallyl aldehyde => trans-3-Chloroacrylic acid. trans-3-Chloroallyl aldehyde + H2O <=> trans-3-Chloroacrylic acid + 2 H+ (R05237, EC 1.2.1.3). Catalysed by aldehyde dehydrogenase (NAD+): DA85_13700, DA85_15350.
cis-3-Chloro-2-propene-1-ol => cis-3-Chloroallyl aldehyde. cis-3-Chloro-2-propene-1-ol + NAD+ <=> cis-3-Chloroallyl aldehyde + NADH + H+ (R05234, EC 1.1.1.1). Catalysed by alcohol dehydrogenase: DA85_13980, DA85_04050; S-(hydroxymethyl)glutathione dehydrogenase / alcohol dehydrogenase: DA85_00635; alcohol dehydrogenase, propanol-preferring: DA85_00985, DA85_05065.
cis-3-Chloroallyl aldehyde => cis-3-Chloroacrylic acid. cis-3-Chloroallyl aldehyde + H2O <=> cis-3-Chloroacrylic acid + 2 H+ (R05238, EC 1.2.1.3). Catalysed by aldehyde dehydrogenase (NAD+): DA85_13700, DA85_15350.
